One subsystem of SRR9220656.asm1 (Gibbons-Lab/2021_microbiome_course_data), a genome-scale metabolic model of an organism or community that the file does not name: 8 reactions and 2 genes.
The model file names no subsystems; reactions are grouped by the subsystem or pathway that their identifiers have in BiGG, VMH, KEGG or MetaCyc, so a group may be only a fragment of its pathway.

reaction | equation | compartment | EC | gene rule | PMID
NADH hydratase | H2O + NADH → (R)-NADHX | cytosol | - | k141_142_167 (can also be spontaneous) | -
NADHX epimerase | Adenosine 5'-(3-{5-[(2S)-5-carbamoyl-2-hydroxy-3,4-dihydropyridin-1-yl]-5-deoxy-?-D-ribofuranosyl} dihydrogen diphosphate) ⇌ (R)-NADHX | cytosol | - | k141_0_39 | -
NADH hydratase | H2O + NADH → Adenosine 5'-(3-{5-[(2S)-5-carbamoyl-2-hydroxy-3,4-dihydropyridin-1-yl]-5-deoxy-?-D-ribofuranosyl} dihydrogen diphosphate) | cytosol | - | k141_142_167 (can also be spontaneous) | -
NADHX dehydratase | ADP + Adenosine 5'-(3-{5-[(2S)-5-carbamoyl-2-hydroxy-3,4-dihydropyridin-1-yl]-5-deoxy-?-D-ribofuranosyl} dihydrogen diphosphate) → AMP + H+ + NADH + Phosphate | cytosol | - | k141_0_39 | -
NADPH hydratase | H2O + NADPH → (R)-NADPHX | cytosol | - | k141_142_167 (can also be spontaneous) | -
NADPHX epimerase | (R)-NADPHX ⇌ (S)-NADPHX | cytosol | - | k141_0_39 | -
NADPHX dehydratase | ADP + (S)-NADPHX → AMP + H+ + NADPH + Phosphate | cytosol | - | k141_0_39 | -
NADPH hydratase | H2O + NADPH → (S)-NADPHX | cytosol | - | k141_142_167 (can also be spontaneous) | -

Genes: k141_142_167, k141_0_39

Subsystem: Metabolite Repair